AGORA2 Escherichia coli 3431: Nucleotide salvage pathway
Organism: Escherichia coli 3431
4 reactions and 6 genes.

reaction | equation | compartment | EC | gene rule | PMID
Adenine Phosphoribosyltransferase | Adenine + 5-Phospho-alpha-D-ribose 1-diphosphate → AMP + Diphosphate | cytosol | 2.4.2.7, 2.4.2.8 | EC3431_RS09325 or WP_000127356.1 | -
Guanine Phosphoribosyltransferase | Guanine + 5-Phospho-alpha-D-ribose 1-diphosphate → GMP + Diphosphate | cytosol | 2.4.2.22, 2.4.2.7, 2.4.2.8 | EC3431_RS07650 or EC3431_RS08450 | -
Hypoxanthine Phosphoribosyltransferase (Hypoxanthine) | Hypoxanthine + 5-Phospho-alpha-D-ribose 1-diphosphate → IMP + Diphosphate | cytosol | 2.4.2.8 | EC3431_RS07650 | -
uracil phosphoribosyltransferase | 5-Phospho-alpha-D-ribose 1-diphosphate + uracil → Diphosphate + UMP | cytosol | 2.4.2.9 | unknown gene and (EC3431_RS03845 or WP_001295473.1) | -

Genes: EC3431_RS09325, WP_000127356.1, EC3431_RS07650, EC3431_RS08450, EC3431_RS03845, WP_001295473.1